Path2Models BMID000000142771: Cyanoamino acid metabolism
Organism: Helicobacter pylori Puno135
6 reactions and 4 genes.
The model assigns no subsystems; reactions are grouped by the KEGG pathway of their KEGG reaction, so a group may be only a fragment of its pathway. Arrows are two-way because the pipeline did not curate directions.

1. 5,10-Methylenetetrahydrofolate:glycine hydroxymethyltransferase, EC 2.1.2.1
   (6R)-5,10-methylenetetrahydrofolate + H2O + glycine ⇌ L-serine + (6S)-5,6,7,8-tetrahydrofolate  (intracellular)
   Genes: HPPN135_00920

2. (5-Glutamyl)-peptide:amino-acid 5-glutamyltransferase, EC 2.3.2.2
   H2O + gamma-Glutamyl-beta-cyanoalanine ⇌ H(+) + 3-cyano-L-alaninate + L-glutamate  (intracellular)
   Genes: HPPN135_05715

3. gamma-Glutamyl-beta-aminopropiononitrile amidohydrolase, EC 2.3.2.2
   H2O + gamma-glutamyl-beta-aminopropiononitrile ⇌ β-aminopropionitrile + L-glutamate  (intracellular)
   Genes: HPPN135_05715

4. Formamide amidohydrolase, EC 3.5.1.49
   formamide + H2O ⇌ NH4(+) + formate  (intracellular)
   Genes: HPPN135_06350

5. L-Asparagine amidohydrolase, EC 3.5.1.1, 3.5.1.38, 3.5.5.4
   NH4(+) + L-aspartate(1-) ⇌ L-asparagine zwitterion + H2O  (intracellular)
   Genes: HPPN135_03535

6. L-aspartate:ammonia ligase (AMP-forming), EC 6.3.1.1, 6.3.5.4
   H(+) + diphosphate(3-) + AMP + L-asparagine zwitterion ⇌ NH4(+) + ATP + L-aspartate(1-)  (intracellular)
   Genes: HPPN135_03535